One subsystem of KBase model GCF_000020145.1, a genome-scale metabolic model of Elusimicrobium minutum Pei191: 6 reactions.
The model file names no subsystems; reactions are grouped by the subsystem or pathway that their identifiers have in BiGG, VMH, KEGG or MetaCyc, so a group may be only a fragment of its pathway.

1. Phosphoenolpyruvate:D-erythrose-4-phosphate C-(1-carboxyvinyl)transferase (phosphate hydrolysing, 2-carboxy-2-oxoethyl-forming), EC 2.5.1.54, 4.1.2.15
   H2O + Phosphoenolpyruvate + D-Erythrose4-phosphate => Phosphate + DAHP  (cytosol)
   KEGG R01826

2. 2-Dehydro-3-deoxy-D-arabino-heptonate 7-phosphate phosphate-lyase (cyclyzing), EC 4.2.3.4
   DAHP => Phosphate + 5-Dehydroquinate  (cytosol)
   KEGG R03083

3. 3-Dehydroquinate hydro-lyase, EC 4.2.1.10
   5-Dehydroquinate => H2O + 3-Dehydroshikimate  (cytosol)
   KEGG R03084

4. 3-Dehydroshikimate hydro-lyase, EC 4.2.1.118
   3-Dehydroshikimate => H2O + Protocatechuate  (cytosol)
   KEGG R01627

5. Chorismate pyruvatemutase, EC 5.4.99.5
   Chorismate => Prephenate  (cytosol)
   KEGG R01715

6. prephenate hydro-lyase (decarboxylating; phenylpyruvate-forming), EC 4.2.1.51, 4.2.1.91
   H+ + Prephenate => H2O + CO2 + Phenylpyruvate  (cytosol)
   KEGG R01373

Subsystem: Phenylalanine, tyrosine and tryptophan biosynthesis